SRR9205562.asm1 (Gibbons-Lab/2021_microbiome_course_data): Xenobiotic tolerance
Organism: an organism or community that the file does not name
11 reactions and 5 genes.
The model file names no subsystems; reactions are grouped by the subsystem or pathway that their identifiers have in BiGG, VMH, KEGG or MetaCyc, so a group may be only a fragment of its pathway.

- H+ + 2 NADPH + 2 4 6 Trinitrotoluene -> 4 Hydroxylamino 2 6 dinitrotoluene + H2O + 2 NADP+ in the cytosol. TNT nitroreductase 4 Hydroxylamino 2 6 dinitrotoluene, encoded by k141_44_133 or k141_90_104.
- 4 Hydroxylamino 2 6 dinitrotoluene + 2 4 6 trinitrotoluene Meisenheimer dihydride complex -> N N bis 3 5 dinitrotolyl amine + H2O + Nitrite in the cytosol. 2 4 6 dinitrotoluene meisenheimer dihydrideTNT derived hydroxylamines condensation, spontaneous (no gene).
- N N bis 3 5 dinitrotolyl amine [cytosol] + H+ [periplasm] -> N N bis 3 5 dinitrotolyl amine [extracellular space] + H+ [cytosol]. N N bis 3 5 dinitrotolyl  amine extrusion pump, encoded by k141_31_26 and k141_58_12 and k141_75_29.
- H+ + 2 NADH + 2 4 6 Trinitrotoluene -> 4 Hydroxylamino 2 6 dinitrotoluene + H2O + 2 NAD+ in the cytosol. TNT nitroreductase 4 Hydroxylamino 2 6 dinitrotoluene, encoded by k141_44_133.
- H+ + 2 NADPH + 2 4 6 Trinitrotoluene -> 2 Hydroxylamino 4 6 dinitrotoluene + H2O + 2 NADP+ in the cytosol. TNT nitroreductase 2 Hydroxylamino 4 6 dinitrotoluene, encoded by k141_44_133.
- 2 Hydroxylamino 4 6 dinitrotoluene + 2 4 6 trinitrotoluene Meisenheimer dihydride complex -> N 2 methyl 3 5 dinitrophenyl 4 methyl 3 5 dinitroaniline + H2O + Nitrite in the cytosol. 2 4 6 dinitrotoluene meisenheimer dihydrideTNT derived hydroxylamines condensation, spontaneous (no gene).
- N 2 methyl 3 5 dinitrophenyl 4 methyl 3 5 dinitroaniline [cytosol] + H+ [periplasm] -> N 2 methyl 3 5 dinitrophenyl 4 methyl 3 5 dinitroaniline [extracellular space] + H+ [cytosol]. N  2 methyl 3 5 dinitrophenyl  4 methyl 3 5 dinitroaniline extrusion pump, encoded by k141_31_26 and k141_58_12 and k141_75_29.
- H+ + 2 NADH + 2 4 6 Trinitrotoluene -> 2 Hydroxylamino 4 6 dinitrotoluene + H2O + 2 NAD+ in the cytosol. TNT nitroreductase 2 Hydroxylamino 4 6 dinitrotoluene, encoded by k141_44_133.
- H+ + NADPH + 2 2 4 6 Trinitrotoluene -> NADP+ + 2 2 4 6 Trinitrotoluene Meisenheimer monohydride complex in the cytosol. TNT nitroreductase Meisenheimer monohydride complex forming, no gene assigned.
- H+ + NADPH + 2 2 4 6 Trinitrotoluene Meisenheimer monohydride complex -> NADP+ + 2 2 4 6 trinitrotoluene Meisenheimer dihydride complex in the cytosol. TNT nitroreductase Meisenheimer dihydride complex forming, no gene assigned.
- H+ [periplasm] + 2 4 6 Trinitrotoluene [cytosol] -> H+ [cytosol] + 2 4 6 Trinitrotoluene [extracellular space]. 2 4 6 trinitrotoluene extrusion pump, encoded by k141_31_26 and k141_58_12 and k141_75_29.